Lactobacillus lindneri DSM 20690 = JCM 11027 (Tjmoutinho/Lactobacillus): Citrate cycle (TCA cycle)
Organism: Fructilactobacillus lindneri DSM 20690 = JCM 11027
3 reactions and 4 genes.
The model file names no subsystems; reactions are grouped by the subsystem or pathway that their identifiers have in BiGG, VMH, KEGG or MetaCyc, so a group may be only a fragment of its pathway.

1. (S)-malate hydro-lyase (fumarate-forming), EC 4.2.1.2
   L-Malate ⇌ H2O + Fumarate  (cytosol)
   Genes: 1122148_._6_._peg_._1062 or 1122148_._6_._peg_._1063 or 1122148_._6_._peg_._1064

2. 3-Carboxy-1-hydroxypropyl-ThPP:lipoamde, EC 1.2.4.2
   Lipoamide + 3-Carboxy-1-hydroxypropyl-ThPP ⇌ TPP + S-Succinyldihydrolipoamide  (cytosol)
   Genes: 1122148_._6_._peg_._294

3. 2-Oxoglutarate:Thiamin diphosphate 2-oxidoreductase(decarboxylating, EC 1.2.4.2
   2-Oxoglutarate + TPP + H+ → CO2 + 3-Carboxy-1-hydroxypropyl-ThPP  (cytosol)
   Genes: 1122148_._6_._peg_._294